Cardiolipin Biosynthesis CL(20:2(11Z,14Z)/20:3(11Z,14Z,17Z)/22:5(4Z,7Z,10Z,13Z,16Z)/18:4(6Z,9Z,12Z,15Z)) (SMP0248554)

Organism: Homo sapiens
Category: Metabolite Pathway / Metabolic

Summary:
Cardiolipin (CL) is an important component of the inner mitochondrial membrane where it constitutes about 20% of the total lipid composition. It is essential for the optimal function of numerous enzymes that are involved in mitochondrial energy metabolism (Wikipedia). Cardiolipin biosynthesis occurs mainly in the mitochondria, but there also exists an alternative synthesis route for CDP-diacylglycerol that takes place in the endoplasmic reticulum. This second route may supplement this pathway. All membrane-localized enzymes are coloured dark green in the image. First, dihydroxyacetone phosphate (or glycerone phosphate) from glycolysis is used by the cytosolic enzyme glycerol-3-phosphate dehydrogenase [NAD(+)] to synthesize sn-glycerol 3-phosphate. Second, the mitochondrial outer membrane enzyme glycerol-3-phosphate acyltransferase esterifies an acyl-group to the sn-1 position of sn-glycerol 3-phosphate to form 1-acyl-sn-glycerol 3-phosphate (lysophosphatidic acid or LPA). Third, the enzyme 1-acyl-sn-glycerol-3-phosphate acyltransferase converts LPA into phosphatidic acid (PA or 1,2-diacyl-sn-glycerol 3-phosphate) by esterifying an acyl-group to the sn-2 position of the glycerol backbone. PA is then transferred to the inner mitochondrial membrane to continue cardiolipin synthesis. Fourth, magnesium-dependent phosphatidate cytidylyltransferase catalyzes the conversion of PA into CDP-diacylglycerol. Fifth, CDP-diacylglycerol--glycerol-3-phosphate 3-phosphatidyltransferase synthesizes phosphatidylglycerophosphate (PGP). Sixth, phosphatidylglycerophosphatase and protein-tyrosine phosphatase dephosphorylates PGP to form phosphatidylglycerol (PG). Last, cardiolipin synthase catalyzes the synthesis of cardiolipin by transferring a phosphatidyl group from a second CDP-diacylglycerol to PG. It requires a divalent metal cation cofactor.

Proteins:
Glycerol-3-phosphate dehydrogenase [NAD(+)], cytoplasmic (GPD1, P21695); 1-Acyl-sn-glycerol-3-phosphate acyltransferase epsilon (AGPAT5, Q9NUQ2); Phosphatidate cytidylyltransferase 2 (CDS2, O95674); CDP-diacylglycerol--glycerol-3-phosphate 3-phosphatidyltransferase, mitochondrial (PGS1, Q32NB8); Phosphatidylglycerophosphatase and protein-tyrosine phosphatase 1 (PTPMT1, Q8WUK0); Cardiolipin synthase (CRLS1, Q9UJA2); Glycerol-3-phosphate acyltransferase

Genes in the diagram:
GPAM

Metabolites:
Coenzyme A; Cytidine monophosphate; Cytidine triphosphate; Dihydroxyacetone phosphate; Eicosadienoyl-CoA; Eicosatrienoyl-CoA; Glycerol 3-phosphate; Hydrogen Ion; LysoPA(20:2(11Z,14Z)/0:0); NAD; NADH; PG(16:0/16:0); Phosphate; Pyrophosphate; Water

Reactions among these elements:
1. Dihydroxyacetone phosphate + NADH => Glycerol 3-phosphate + NAD; catalysed by Glycerol-3-phosphate dehydrogenase [NAD(+)], cytoplasmic (GPD1)
2. Eicosadienoyl-CoA + Glycerol 3-phosphate => Coenzyme A + LysoPA(20:2(11Z,14Z)/0:0); catalysed by Glycerol-3-phosphate acyltransferase (GPAM)

References:
PMID 16678169, PMID 21173190, PMID 22409430, PMID 16460752, PMID 24549054, PMID 7772607, PMID 14702039, PMID 17974005